One subsystem of SRR9220271.asm1 (Gibbons-Lab/2021_microbiome_course_data), a genome-scale metabolic model of an organism or community that the file does not name: 94 reactions and 15 genes.
The model file names no subsystems; reactions are grouped by the subsystem or pathway that their identifiers have in BiGG, VMH, KEGG or MetaCyc, so a group may be only a fragment of its pathway.

1. 2-acyl-glycerophospho-ethanolamine acyltransferase (n-C14:1)
   2-Acyl-sn-glycero-3-phosphoethanolamine (n-C14:1) + ATP + Tetradecenoate (n-C14:1) → AMP + Phosphatidylethanolamine (ditetradec-7-enoyl, n-C14:1) + Diphosphate  (cytosol)

2. Acyl-(acyl carrier protein):phosphate acyltransferase (C12:0)
   Dodecanoyl-ACP (n-C12:0ACP) + H+ + Phosphate → Acyl carrier protein + Dodecanoly-phosphate (n-C12:0)  (cytosol)
   Genes: k141_52_36 or (k141_52_35 and k141_52_36)

3. Acyl-phosphate:glycerol-3-phosphate acyltransferase (C12:0)
   Dodecanoly-phosphate (n-C12:0) + Glycerol 3-phosphate → 1-dodecanoyl-sn-glycerol 3-phosphate + H+ + Phosphate  (cytosol)
   Genes: k141_36_128

4. 1-tetradecanoyl-sn-glycerol 3-phosphate O-acyltransferase (n-C12:0), EC 2.3.1.51
   1-dodecanoyl-sn-glycerol 3-phosphate + Dodecanoyl-ACP (n-C12:0ACP) → Acyl carrier protein + 1,2-didodecanoyl-sn-glycerol 3-phosphate  (cytosol)

5. CDP-diacylglycerol synthetase (n-C12:0), EC 2.7.7.41
   CTP + H+ + 1,2-didodecanoyl-sn-glycerol 3-phosphate → CDP-1,2-didodecanoylglycerol + Diphosphate  (cytosol)
   Genes: k141_37_51

6. Phosphatidylglycerol synthase (n-C12:0), EC 2.7.8.5
   CDP-1,2-didodecanoylglycerol + Glycerol 3-phosphate → CMP + H+ + Phosphatidylglycerophosphate (didodecanoyl, n-C12:0)  (cytosol)
   Genes: k141_42_86 or k141_53_84

7. Phosphatidylglycerol phosphate phosphatase (n-C14:0), EC 3.1.3.27
   H2O + Phosphatidylglycerophosphate (didodecanoyl, n-C12:0) → Phosphatidylglycerol (didodecanoyl, n-C12:0) + Phosphate  (cytosol)

8. Acyl-(acyl carrier protein):phosphate acyltransferase (C14:1)
   H+ + Phosphate + Cis-tetradec-7-enoyl-[acyl-carrier protein] (n-C14:1) → Acyl carrier protein + Tetradecanoyl-phosphate (n-C14:1)  (cytosol)
   Genes: k141_52_36 or (k141_52_35 and k141_52_36)

9. Acyl-phosphate:glycerol-3-phosphate acyltransferase (C14:1)
   Glycerol 3-phosphate + Tetradecanoyl-phosphate (n-C14:1) → 1-tetradec-7-enoyl-sn-glycerol 3-phosphate + H+ + Phosphate  (cytosol)
   Genes: k141_36_128

10. 1-tetradec-7-enoyl-sn-glycerol 3-phosphate O-acyltransferase (n-C14:1), EC 2.3.1.51
   1-tetradec-7-enoyl-sn-glycerol 3-phosphate + Cis-tetradec-7-enoyl-[acyl-carrier protein] (n-C14:1) → Acyl carrier protein + 1,2-ditetradec-7-enoyl-sn-glycerol 3-phosphate  (cytosol)

11. CDP-diacylglycerol synthetase (n-C14:1), EC 2.7.7.41
   CTP + H+ + 1,2-ditetradec-7-enoyl-sn-glycerol 3-phosphate → CDP-1,2-ditetradec-7-enoylglycerol + Diphosphate  (cytosol)
   Genes: k141_37_51

12. Phosphatidylglycerol synthase (n-C14:1)
   CDP-1,2-ditetradec-7-enoylglycerol + Glycerol 3-phosphate → CMP + H+ + Phosphatidylglycerophosphate (ditetradec-7-enoyl, n-C14:1)  (cytosol)
   Genes: k141_42_86 or k141_53_84

13. Phosphatidylglycerol phosphate phosphatase (n-C14:1)
   H2O + Phosphatidylglycerophosphate (ditetradec-7-enoyl, n-C14:1) → Phosphatidylglycerol (ditetradec-7-enoyl, n-C14:1) + Phosphate  (cytosol)

14. Acyl-(acyl carrier protein):phosphate acyltransferase (C16:1)
   H+ + Cis-hexadec-9-enoyl-[acyl-carrier protein] (n-C16:1) + Phosphate → Acyl carrier protein + Hexadecanoyl-phosphate (n-C16:1)  (cytosol)
   Genes: k141_52_36 or (k141_52_35 and k141_52_36)

15. Acyl-phosphate:glycerol-3-phosphate acyltransferase (C16:1)
   Glycerol 3-phosphate + Hexadecanoyl-phosphate (n-C16:1) → 1-hexadec-9-enoyl-sn-glycerol 3-phosphate + H+ + Phosphate  (cytosol)
   Genes: k141_36_128

16. 1-hexadec-7-enoyl-sn-glycerol 3-phosphate O-acyltransferase (n-C16:1), EC 2.3.1.51
   1-hexadec-9-enoyl-sn-glycerol 3-phosphate + Cis-hexadec-9-enoyl-[acyl-carrier protein] (n-C16:1) → Acyl carrier protein + 1,2-dihexadec-9-enoyl-sn-glycerol 3-phosphate  (cytosol)

17. CDP-diacylglycerol synthetase (n-C16:1), EC 2.7.7.41
   CTP + H+ + 1,2-dihexadec-9-enoyl-sn-glycerol 3-phosphate → CDP-1,2-dihexadec-9-enoylglycerol + Diphosphate  (cytosol)
   Genes: k141_37_51

18. Phosphatidylglycerol synthase (n-C16:1), EC 2.7.8.5
   CDP-1,2-dihexadec-9-enoylglycerol + Glycerol 3-phosphate → CMP + H+ + Phosphatidylglycerophosphate (dihexadec-9-enoyl, n-C16:1)  (cytosol)
   Genes: k141_42_86 or k141_53_84

19. Phosphatidylglycerol phosphate phosphatase (n-C16:1), EC 3.1.3.27
   H2O + Phosphatidylglycerophosphate (dihexadec-9-enoyl, n-C16:1) → Phosphatidylglycerol (dihexadec-9-enoyl, n-C16:1) + Phosphate  (cytosol)

20. Phosphatidate phosphatase (n-C16:1)
   H2O + 1,2-dihexadec-9-enoyl-sn-glycerol 3-phosphate → 1,2-Diacyl-sn-glycerol (dihexadec-9-enoyl, n-C16:1) + Phosphate  (cytosol)
   Genes: k141_42_15

21. Diacylglycerol kinase (n-C16:1)
   1,2-Diacyl-sn-glycerol (dihexadec-9-enoyl, n-C16:1) + ATP → ADP + H+ + 1,2-dihexadec-9-enoyl-sn-glycerol 3-phosphate  (cytosol)
   Genes: k141_9_65

22. Diacylglycerol kinase (n-C14:0)
   1,2-Diacyl-sn-glycerol (ditetradecanoyl, n-C14:0) + ATP → ADP + H+ + 1,2-ditetradecanoyl-sn-glycerol 3-phosphate  (cytosol)
   Genes: k141_9_65

23. CDP-diacylglycerol synthetase (n-C14:0), EC 2.7.7.41
   CTP + H+ + 1,2-ditetradecanoyl-sn-glycerol 3-phosphate → CDP-1,2-ditetradecanoylglycerol + Diphosphate  (cytosol)
   Genes: k141_37_51

24. Phosphatidylglycerol synthase (n-C14:0)
   CDP-1,2-ditetradecanoylglycerol + Glycerol 3-phosphate → CMP + H+ + Phosphatidylglycerophosphate (ditetradecanoyl, n-C14:0)  (cytosol)
   Genes: k141_42_86 or k141_53_84

25. Phosphatidylglycerol phosphate phosphatase (n-C14:0)
   H2O + Phosphatidylglycerophosphate (ditetradecanoyl, n-C14:0) → Phosphatidylglycerol (ditetradecanoyl, n-C14:0) + Phosphate  (cytosol)

26. Diacylglycerol kinase (n-C14:1)
   1,2-Diacyl-sn-glycerol (ditetradec-7-enoyl, n-C14:1) + ATP → ADP + H+ + 1,2-ditetradec-7-enoyl-sn-glycerol 3-phosphate  (cytosol)
   Genes: k141_9_65

27. Glycerophosphodiester phosphodiesterase (Glycerophosphocholine), EC 3.1.4.2, 3.1.4.46
   Sn-Glycero-3-phosphocholine + H2O → Choline + Glycerol 3-phosphate + H+  (cytosol)
   Genes: k141_37_102 or k141_3_168

28. Glycerol-3-phosphate acyltransferase (C12:0), EC 2.3.1.15
   Dodecanoyl-ACP (n-C12:0ACP) + Glycerol 3-phosphate → 1-dodecanoyl-sn-glycerol 3-phosphate + Acyl carrier protein  (cytosol)
   Genes: k141_52_35 or k141_52_36

29. Glycerol-3-phosphate acyltransferase (C14:1), EC 2.3.1.15
   Glycerol 3-phosphate + Cis-tetradec-7-enoyl-[acyl-carrier protein] (n-C14:1) → 1-tetradec-7-enoyl-sn-glycerol 3-phosphate + Acyl carrier protein  (cytosol)
   Genes: k141_52_35

30. Glycerol-3-phosphate acyltransferase (C16:1), EC 2.3.1.15
   Glycerol 3-phosphate + Cis-hexadec-9-enoyl-[acyl-carrier protein] (n-C16:1) → 1-hexadec-9-enoyl-sn-glycerol 3-phosphate + Acyl carrier protein  (cytosol)
   Genes: k141_36_128 or k141_52_35 or k141_52_36

31. Glycerol 3 phosphate dehydrogenase  NAD, EC 1.1.1.8, 1.1.1.94
   Dihydroxyacetone phosphate + H+ + NADH ⇌ Glycerol 3-phosphate + NAD+  (cytosol)
   Genes: k141_3_7 or k141_60_150

32. Glycerol 3 phosphate dehydrogenase  menaquinone 7
   Glycerol 3-phosphate + Menaquinone 7 → Dihydroxyacetone phosphate + Menaquinol 7  (cytosol)
   Genes: k141_42_83

33. Phosphatidylglycerol synthase (n-C16:0), EC 2.7.8.5
   CDP-1,2-dihexadecanoylglycerol + Glycerol 3-phosphate → CMP + H+ + Phosphatidylglycerophosphate (dihexadecanoyl, n-C16:0)  (cytosol)
   Genes: k141_42_86 or k141_53_84

34. Phosphatidylglycerol phosphate phosphatase (n-C16:0), EC 3.1.3.27
   H2O + Phosphatidylglycerophosphate (dihexadecanoyl, n-C16:0) → Phosphatidylglycerol (dihexadecanoyl, n-C16:0) + Phosphate  (cytosol)
   Genes: k141_42_15

35. Cardiolipin synthase (n-C16:0)
   2 Phosphatidylglycerol (dihexadecanoyl, n-C16:0) ⇌ Cardiolipin (tetrahexadecanoyl, n-C16:0) + Glycerol  (cytosol)
   Genes: k141_3_20

36. CLS
   CDP-1,2-dihexadecanoylglycerol + Phosphatidylglycerol (dihexadecanoyl, n-C16:0) ⇌ Cardiolipin (tetrahexadecanoyl, n-C16:0) + CMP + H+  (cytosol)

37. Phosphatidylglycerol synthase (n-C18:0), EC 2.7.8.5
   CDP-1,2-dioctadecanoylglycerol + Glycerol 3-phosphate → CMP + H+ + Phosphatidylglycerophosphate (dioctadecanoyl, n-C18:0)  (cytosol)
   Genes: k141_42_86 or k141_53_84

38. Phosphatidylglycerol phosphate phosphatase (n-C18:0), EC 3.1.3.27
   H2O + Phosphatidylglycerophosphate (dioctadecanoyl, n-C18:0) → Phosphatidylglycerol (dioctadecanoyl, n-C18:0) + Phosphate  (cytosol)

39. Phosphatidylglycerol synthase (n-C18:1), EC 2.7.8.5
   CDP-1,2-dioctadec-11-enoylglycerol + Glycerol 3-phosphate → CMP + H+ + Phosphatidylglycerophosphate (dioctadec-11-enoyl, n-C18:1)  (cytosol)
   Genes: k141_42_86 or k141_53_84

40. Phosphatidylglycerol phosphate phosphatase (n-C18:1), EC 3.1.3.27
   H2O + Phosphatidylglycerophosphate (dioctadec-11-enoyl, n-C18:1) → Phosphatidylglycerol (dioctadec-11-enoyl, n-C18:1) + Phosphate  (cytosol)

41. Glycerophosphodiester phosphodiesterase (Glycerophosphocholine), EC 3.1.4.2, 3.1.4.46
   Sn-Glycero-3-phosphocholine + H2O → Choline + Glycerol 3-phosphate + H+  (periplasm)
   Genes: k141_3_168

42. Glycerophosphodiester phosphodiesterase (Glycerophosphoethanolamine), EC 3.1.4.2, 3.1.4.46
   Sn-Glycero-3-phosphoethanolamine + H2O → Ethanolamine + Glycerol 3-phosphate + H+  (cytosol)
   Genes: k141_37_102 or k141_3_168

43. Glycerophosphodiester phosphodiesterase (Glycerophosphoethanolamine), EC 3.1.4.2, 3.1.4.46
   Sn-Glycero-3-phosphoethanolamine + H2O → Ethanolamine + Glycerol 3-phosphate + H+  (periplasm)
   Genes: k141_3_168

44. Glycerophosphodiester phosphodiesterase (Glycerophosphoserine), EC 3.1.4.46
   Glycerophosphoserine + H2O → Glycerol 3-phosphate + H+ + L-Serine  (cytosol)
   Genes: k141_37_102 or k141_3_168

45. Glycerophosphodiester phosphodiesterase (Glycerophosphoserine), EC 3.1.4.46
   Glycerophosphoserine + H2O → Glycerol 3-phosphate + H+ + L-Serine  (periplasm)
   Genes: k141_3_168

46. Glycerophosphodiester phosphodiesterase (Glycerophosphoglycerol), EC 3.1.4.46
   Glycerophosphoglycerol + H2O → Glycerol 3-phosphate + Glycerol + H+  (cytosol)
   Genes: k141_37_102 or k141_3_168

47. Glycerophosphodiester phosphodiesterase (Glycerophosphoglycerol), EC 3.1.4.46
   Glycerophosphoglycerol + H2O → Glycerol 3-phosphate + Glycerol + H+  (periplasm)
   Genes: k141_3_168

48. Cardiolipin synthase (periplasmic, n-C12:0)
   2 Phosphatidylglycerol (didodecanoyl, n-C12:0) ⇌ Cardiolipin (tetradodecanoyl, n-C12:0) + Glycerol  (periplasm)
   Genes: k141_36_44 or k141_3_20

49. Cardiolipin hydrolase (periplasm, n-C12:0)
   Cardiolipin (tetradodecanoyl, n-C12:0) + H2O → H+ + 1,2-didodecanoyl-sn-glycerol 3-phosphate + Phosphatidylglycerol (didodecanoyl, n-C12:0)  (periplasm)

50. Phospholipase A1 (phosphatidate, n-C12:0) (periplasm), EC 3.1.1.32
   H2O + 1,2-didodecanoyl-sn-glycerol 3-phosphate → 2-dodecanoyl-sn-glycerol 3-phosphate + Dodecanoate (n-C12:0)  (periplasm)

51. Cardiolipin synthase (periplasmic, n-C14:0)
   2 Phosphatidylglycerol (ditetradecanoyl, n-C14:0) ⇌ Cardiolipin (tetratetradecanoyl, n-C14:0) + Glycerol  (periplasm)
   Genes: k141_36_44 or k141_3_20

52. Cardiolipin hydrolase (periplasm, n-C14:0)
   Cardiolipin (tetratetradecanoyl, n-C14:0) + H2O → H+ + 1,2-ditetradecanoyl-sn-glycerol 3-phosphate + Phosphatidylglycerol (ditetradecanoyl, n-C14:0)  (periplasm)

53. Phosphatidate phosphatase (periplasmic, n-C14:0)
   H2O + 1,2-ditetradecanoyl-sn-glycerol 3-phosphate → 1,2-Diacyl-sn-glycerol (ditetradecanoyl, n-C14:0) + Phosphate  (periplasm)

54. Cardiolipin synthase (periplasmic, n-C14:1)
   2 Phosphatidylglycerol (ditetradec-7-enoyl, n-C14:1) ⇌ Cardiolipin (tetratetradec-7-enoyl, n-C14:1) + Glycerol  (periplasm)
   Genes: k141_36_44 or k141_3_20

55. Cardiolipin hydrolase (periplasm, n-C14:1)
   Cardiolipin (tetratetradec-7-enoyl, n-C14:1) + H2O → H+ + 1,2-ditetradec-7-enoyl-sn-glycerol 3-phosphate + Phosphatidylglycerol (ditetradec-7-enoyl, n-C14:1)  (periplasm)

56. Phosphatidate phosphatase (periplasmic, n-C14:1)
   H2O + 1,2-ditetradec-7-enoyl-sn-glycerol 3-phosphate → 1,2-Diacyl-sn-glycerol (ditetradec-7-enoyl, n-C14:1) + Phosphate  (periplasm)

57. Phospholipase A2 (phosphatidate, n-C14:1) (periplasm), EC 3.1.1.4
   H2O + 1,2-ditetradec-7-enoyl-sn-glycerol 3-phosphate → 1-tetradec-7-enoyl-sn-glycerol 3-phosphate + H+ + Tetradecenoate (n-C14:1)  (periplasm)

58. Lysophospholipase L1 (2-acylglycerophosphotidate, n-C14:1) (periplasm), EC 3.1.1.5
   1-tetradec-7-enoyl-sn-glycerol 3-phosphate + H2O → Glycerol 3-phosphate + H+ + Tetradecenoate (n-C14:1)  (periplasm)

59. Cardiolipin synthase (periplasmic, n-C16:0)
   2 Phosphatidylglycerol (dihexadecanoyl, n-C16:0) ⇌ Cardiolipin (tetrahexadecanoyl, n-C16:0) + Glycerol  (periplasm)
   Genes: k141_36_44 or k141_3_20

60. Cardiolipin hydrolase (periplasm, n-C16:0)
   Cardiolipin (tetrahexadecanoyl, n-C16:0) + H2O → H+ + 1,2-dihexadecanoyl-sn-glycerol 3-phosphate + Phosphatidylglycerol (dihexadecanoyl, n-C16:0)  (periplasm)

61. Phosphatidate phosphatase (periplasmic, n-C16:0), EC 3.1.3.4
   H2O + 1,2-dihexadecanoyl-sn-glycerol 3-phosphate → 1,2-Diacyl-sn-glycerol (dihexadecanoyl, n-C16:0) + Phosphate  (periplasm)

62. Cardiolipin synthase (periplasmic, n-C16:1)
   2 Phosphatidylglycerol (dihexadec-9-enoyl, n-C16:1) ⇌ Cardiolipin (tetrahexadec-9-enoyl, n-C16:1) + Glycerol  (periplasm)
   Genes: k141_36_44 or k141_3_20

63. Cardiolipin hydrolase (periplasm, n-C16:1)
   Cardiolipin (tetrahexadec-9-enoyl, n-C16:1) + H2O → H+ + 1,2-dihexadec-9-enoyl-sn-glycerol 3-phosphate + Phosphatidylglycerol (dihexadec-9-enoyl, n-C16:1)  (periplasm)

64. Phosphatidate phosphatase (periplasmic, n-C16:1)
   H2O + 1,2-dihexadec-9-enoyl-sn-glycerol 3-phosphate → 1,2-Diacyl-sn-glycerol (dihexadec-9-enoyl, n-C16:1) + Phosphate  (periplasm)

65. Phospholipase A2 (phosphatidate, n-C16:1) (periplasm)
   H2O + 1,2-dihexadec-9-enoyl-sn-glycerol 3-phosphate → 1-hexadec-9-enoyl-sn-glycerol 3-phosphate + H+ + Hexadecenoate (n-C16:1)  (periplasm)

66. Lysophospholipase L1 (2-acylglycerophosphotidate, n-C16:1) (periplasm)
   1-hexadec-9-enoyl-sn-glycerol 3-phosphate + H2O → Glycerol 3-phosphate + H+ + Hexadecenoate (n-C16:1)  (periplasm)

67. Cardiolipin synthase (periplasmic, n-C18:0)
   2 Phosphatidylglycerol (dioctadecanoyl, n-C18:0) ⇌ Cardiolipin (tetraoctadecanoyl, n-C18:0) + Glycerol  (periplasm)
   Genes: k141_36_44 or k141_3_20

68. Cardiolipin hydrolase (periplasm, n-C18:0)
   Cardiolipin (tetraoctadecanoyl, n-C18:0) + H2O → H+ + 1,2-dioctadecanoyl-sn-glycerol 3-phosphate + Phosphatidylglycerol (dioctadecanoyl, n-C18:0)  (periplasm)

69. Phosphatidate phosphatase (periplasmic, n-C18:0)
   H2O + 1,2-dioctadecanoyl-sn-glycerol 3-phosphate → 1,2-Diacyl-sn-glycerol (dioctadecanoyl, n-C18:0) + Phosphate  (periplasm)

70. Cardiolipin synthase (periplasmic, n-C18:1)
   2 Phosphatidylglycerol (dioctadec-11-enoyl, n-C18:1) ⇌ Cardiolipin (tetraoctadec-11-enoyl, n-C18:1) + Glycerol  (periplasm)
   Genes: k141_36_44 or k141_3_20

71. Cardiolipin hydrolase (periplasm, n-C18:1)
   Cardiolipin (tetraoctadec-11-enoyl, n-C18:1) + H2O → H+ + 1,2-dioctadec-11-enoyl-sn-glycerol 3-phosphate + Phosphatidylglycerol (dioctadec-11-enoyl, n-C18:1)  (periplasm)

72. Phosphatidate phosphatase (periplasmic, n-C18:1)
   H2O + 1,2-dioctadec-11-enoyl-sn-glycerol 3-phosphate → 1,2-Diacyl-sn-glycerol (dioctadec-11-enoyl, n-C18:1) + Phosphate  (periplasm)

73. Glycerophosphodiester phosphodiesterase (Glycerophosphoinositol), EC 3.1.4.44
   Sn-Glycero-3-phospho-1-inositol + H2O → Glycerol 3-phosphate + H+ + Myo-Inositol  (cytosol)
   Genes: k141_37_102 or k141_3_168

74. Glycerophosphodiester phosphodiesterase (Glycerophosphoinositol), EC 3.1.4.44
   Sn-Glycero-3-phospho-1-inositol + H2O → Glycerol 3-phosphate + H+ + Myo-Inositol  (periplasm)
   Genes: k141_3_168

75. Lysophospholipase L2 (2-acylglycerophosphotidate, n-C12:0), EC 3.1.1.5
   2-dodecanoyl-sn-glycerol 3-phosphate + H2O → Dodecanoate (n-C12:0) + Glycerol 3-phosphate + 2 H+  (cytosol)

76. 2-acyl-glycerophospho-ethanolamine acyltransferase (n-C12:0)
   2-Acyl-sn-glycero-3-phosphoethanolamine (n-C12:0) + ATP + Dodecanoate (n-C12:0) → AMP + Phosphatidylethanolamine (didodecanoyl, n-C12:0) + Diphosphate  (cytosol)

77. Phosphatidylglycerol phosphate phosphatase (periplasm, n-C14:0), EC 3.1.3.27
   H2O + Phosphatidylglycerophosphate (didodecanoyl, n-C12:0) → Phosphatidylglycerol (didodecanoyl, n-C12:0) + Phosphate  (periplasm)

78. Phosphatidylglycerol phosphate phosphatase (periplasm, n-C14:0)
   H2O + Phosphatidylglycerophosphate (ditetradecanoyl, n-C14:0) → Phosphatidylglycerol (ditetradecanoyl, n-C14:0) + Phosphate  (periplasm)

79. Phosphatidylglycerol phosphate phosphatase (periplasm, n-C14:1)
   H2O + Phosphatidylglycerophosphate (ditetradec-7-enoyl, n-C14:1) → Phosphatidylglycerol (ditetradec-7-enoyl, n-C14:1) + Phosphate  (periplasm)

80. Phosphatidylglycerol phosphate phosphatase (periplasm, n-C16:0), EC 3.1.3.27
   H2O + Phosphatidylglycerophosphate (dihexadecanoyl, n-C16:0) → Phosphatidylglycerol (dihexadecanoyl, n-C16:0) + Phosphate  (periplasm)

81. Phosphatidylglycerol phosphate phosphatase (periplasm, n-C16:1), EC 3.1.3.27
   H2O + Phosphatidylglycerophosphate (dihexadec-9-enoyl, n-C16:1) → Phosphatidylglycerol (dihexadec-9-enoyl, n-C16:1) + Phosphate  (periplasm)

82. Phosphatidylglycerol phosphate phosphatase (periplasm, n-C18:0), EC 3.1.3.27
   H2O + Phosphatidylglycerophosphate (dioctadecanoyl, n-C18:0) → Phosphatidylglycerol (dioctadecanoyl, n-C18:0) + Phosphate  (periplasm)

83. Phosphatidylglycerol phosphate phosphatase (periplasm, n-C18:1), EC 3.1.3.27
   H2O + Phosphatidylglycerophosphate (dioctadec-11-enoyl, n-C18:1) → Phosphatidylglycerol (dioctadec-11-enoyl, n-C18:1) + Phosphate  (periplasm)

84. Phospholipase A1 (phosphatidylethanolamine, n-C12:0) (periplasm)
   H2O + Phosphatidylethanolamine (didodecanoyl, n-C12:0) → 2-Acyl-sn-glycero-3-phosphoethanolamine (n-C12:0) + Dodecanoate (n-C12:0) + H+  (periplasm)

85. Phospholipase A1 (phosphatidylethanolamine, n-C14:1) (periplasm)
   H2O + Phosphatidylethanolamine (ditetradec-7-enoyl, n-C14:1) → 2-Acyl-sn-glycero-3-phosphoethanolamine (n-C14:1) + H+ + Tetradecenoate (n-C14:1)  (periplasm)

86. Diacylglycerol kinase (n-C16:0), EC 2.7.1.107
   1,2-Diacyl-sn-glycerol (dihexadecanoyl, n-C16:0) + ATP → ADP + H+ + 1,2-dihexadecanoyl-sn-glycerol 3-phosphate  (cytosol)
   Genes: k141_9_65

87. CDP-diacylglycerol synthetase (n-C16:0), EC 2.7.7.41
   CTP + H+ + 1,2-dihexadecanoyl-sn-glycerol 3-phosphate → CDP-1,2-dihexadecanoylglycerol + Diphosphate  (cytosol)
   Genes: k141_37_51

88. Phosphatidate phosphatase (n-C16:0), EC 3.1.3.4
   H2O + 1,2-dihexadecanoyl-sn-glycerol 3-phosphate → 1,2-Diacyl-sn-glycerol (dihexadecanoyl, n-C16:0) + Phosphate  (cytosol)
   Genes: k141_42_15

89. Diacylglycerol kinase (n-C18:0)
   1,2-Diacyl-sn-glycerol (dioctadecanoyl, n-C18:0) + ATP → ADP + H+ + 1,2-dioctadecanoyl-sn-glycerol 3-phosphate  (cytosol)
   Genes: k141_9_65

90. CDP-diacylglycerol synthetase (n-C18:0), EC 2.7.7.41
   CTP + H+ + 1,2-dioctadecanoyl-sn-glycerol 3-phosphate → CDP-1,2-dioctadecanoylglycerol + Diphosphate  (cytosol)
   Genes: k141_37_51

91. Phosphatidate phosphatase (n-C18:0)
   H2O + 1,2-dioctadecanoyl-sn-glycerol 3-phosphate → 1,2-Diacyl-sn-glycerol (dioctadecanoyl, n-C18:0) + Phosphate  (cytosol)
   Genes: k141_42_15

92. Diacylglycerol kinase (n-C18:1)
   1,2-Diacyl-sn-glycerol (dioctadec-11-enoyl, n-C18:1) + ATP → ADP + H+ + 1,2-dioctadec-11-enoyl-sn-glycerol 3-phosphate  (cytosol)
   Genes: k141_9_65

93. CDP-diacylglycerol synthetase (n-C18:1), EC 2.7.7.41
   CTP + H+ + 1,2-dioctadec-11-enoyl-sn-glycerol 3-phosphate → CDP-1,2-dioctadec-11-enoylglycerol + Diphosphate  (cytosol)
   Genes: k141_37_51

94. Phosphatidate phosphatase (n-C18:1)
   H2O + 1,2-dioctadec-11-enoyl-sn-glycerol 3-phosphate → 1,2-Diacyl-sn-glycerol (dioctadec-11-enoyl, n-C18:1) + Phosphate  (cytosol)
   Genes: k141_42_15

Genes: k141_52_36, k141_52_35, k141_36_128, k141_36_44, k141_3_20, k141_9_65, k141_37_51, k141_3_7, k141_60_150, k141_42_83, k141_37_102, k141_3_168, k141_42_15, k141_42_86, k141_53_84

Subsystem: Glycerophospholipid metabolism